1262825.0 (lanl/friendlyNets): Glycine, serine and threonine metabolism
Organism: Clostridium sp. CAG:590
15 reactions and 15 genes.
The model file names no subsystems; reactions are grouped by the subsystem or pathway that their identifiers have in BiGG, VMH, KEGG or MetaCyc, so a group may be only a fragment of its pathway.

- ATP + L-Aspartate <-> 4-Phospho-L-aspartate + ADP in the cytosol. ATP:L-aspartate 4-phosphotransferase (EC 2.7.2.4), encoded by CCX87061.1.
- NADPH + H+ + 4-Phospho-L-aspartate -> NADP + Phosphate + L-Aspartate4-semialdehyde in the cytosol. L-Aspartate-4-semialdehyde:NADP+ oxidoreductase (phosphorylating) (EC 1.2.1.11), encoded by CCX88339.1.
- L-Homoserine + NAD <-> NADH + H+ + L-Aspartate4-semialdehyde in the cytosol. L-Homoserine:NAD+ oxidoreductase (EC 1.1.1.3), encoded by CCX86061.1.
- NADP + L-Homoserine <-> NADPH + H+ + L-Aspartate4-semialdehyde in the cytosol. L-Homoserine:NADP+ oxidoreductase (EC 1.1.1.3), encoded by CCX86061.1.
- Glycerate + ATP -> 3-Phosphoglycerate + ADP + H+ in the cytosol. ATP:(R)-glycerate 3-phosphotransferase (EC 2.7.1.31), encoded by CCX88982.1.
- NAD + 3-Phosphoglycerate <-> 3-Phosphonooxypyruvate + NADH + H+ in the cytosol. 3-Phospho-D-glycerate:NAD+ 2-oxidoreductase (EC 1.1.1.95), encoded by CCX88330.1 or CCX85365.1.
- 2-Oxoglutarate + phosphoserine <-> L-Glutamate + 3-Phosphonooxypyruvate in the cytosol. 3-Phosphoserine:2-oxoglutarate aminotransferase (EC 2.6.1.52), encoded by CCX88327.1.
- H2O + Glycine + 5-10-Methylenetetrahydrofolate <-> Tetrahydrofolate + L-Serine in the cytosol. 5,10-Methylenetetrahydrofolate:glycine hydroxymethyltransferase (EC 2.1.2.1), encoded by CCX89644.1.
- L-Serine -> Pyruvate + NH3 in the cytosol. L-serine ammonia-lyase (EC 4.2.1.13, 4.3.1.17, 4.3.1.19), encoded by CCX86137.1 or (CCX86959.1 and CCX86958.1).
- L-Serine + Homocysteine -> H2O + (2R)-2-azaniumyl-4-{[(2R)-2-azaniumyl-2-carboxylatoethyl]sulfanyl}butanoate in the cytosol. L-serine hydro-lyase (adding homocysteine; L-cystathionine-forming) (EC 4.2.1.22), no gene assigned.
- ATP + L-Homoserine -> O-Phospho-L-homoserine + ADP + H+ in the cytosol. ATP:L-homoserine O-phosphotransferase (EC 2.7.1.39), encoded by CCX89487.1.
- H2O + O-Phospho-L-homoserine -> Phosphate + L-Threonine in the cytosol. O-phospho-L-homoserine phosphate-lyase (adding water;L-threonine-forming) (EC 4.2.3.1, 4.2.99.2), encoded by CCX89010.1.
- L-Threonine -> 2-Oxobutyrate + NH3 in the cytosol. L-threonine ammonia-lyase (2-oxobutanoate-forming) (EC 4.3.1.19), encoded by CCX86137.1.
- phosphoserine + H2O -> Phosphate + L-Serine in the cytosol. O-phospho-L-serine phosphohydrolase (EC 3.1.3.3), encoded by CCX88244.1 or CCX89487.1.
- D-Serine -> NH3 + Pyruvate in the cytosol. D-serine ammonia-lyase (EC 4.3.1.18), encoded by CCX87999.1.

Genes: CCX86137.1, CCX86959.1, CCX86958.1, CCX87061.1, CCX88982.1, CCX89644.1, CCX86061.1, CCX88339.1, CCX89487.1, CCX88244.1, CCX89010.1, CCX88330.1, CCX85365.1, CCX87999.1, CCX88327.1